Pathway: Lysosome - Streptococcus mutans UA159-FR
KEGG pathway smua04142
Organism: Streptococcus mutans UA159-FR (Prokaryotes > Bacteria > Bacilli > Streptococcus)
The steps and any description are KEGG's general ones. This genome's genes are matched to them by orthology.
Class: Cellular Processes > Transport and catabolism

Lysosomes are membrane-delimited organelles in animal cells serving as the cell's main digestive compartment to which all sorts of macromolecules are delivered for degradation. They contain more than 40 hydrolases in an acidic environment (pH of about 5). After synthesis in the ER, lysosomal enzymes are decorated with mannose-6-phosphate residues, which are recognized by mannose-6-phosphate receptors in the trans-Golgi network. They are packaged into clathrin-coated vesicles and are transported to late endosomes. Substances for digestion are acquired by the lysosomes via a series of processes including endocytosis, phagocytosis, and autophagy.

Genes:
- SMUFR_0735: TMEM175 potassium channel family protein [K24915]
